Fatty acid oxidation in Brevibacillus brevis NBRC 100599
Subsystem of AGORA 1.03 Brevibacillus brevis NBRC 100599, a genome-scale metabolic model of Brevibacillus brevis NBRC 100599. It holds 11 reactions and 17 genes.

reaction | equation | compartment | EC | gene rule | PMID
acetyl-CoA C-acyltransferase (butanoyl-CoA) (r) | Acetyl-CoA + Butanoyl-CoA <=> 3-Oxohexanoyl-CoA + CoA | cytosol | 2.3.1.16, 2.3.1.9 | g.1051.peg.4373 or (g.1051.peg.4146 or g.1051.peg.4009 or g.1051.peg.4107 or g.1051.peg.4610 or g.1051.peg.1920 or g.1051.peg.666) or (g.1051.peg.4009 or g.1051.peg.4146 or g.1051.peg.666 or g.1051.peg.1920 or g.1051.peg.4610 or g.1051.peg.4107) | -
acetyl-CoA C-acyltransferase (hexanoyl-CoA) (r) | Acetyl-CoA + Hexanoyl-CoA (n-C6:0CoA) <=> 3-Oxooctanoyl-CoA + CoA | cytosol | 2.3.1.9 | g.1051.peg.4373 or (g.1051.peg.4009 or g.1051.peg.4146 or g.1051.peg.666 or g.1051.peg.1920 or g.1051.peg.4610 or g.1051.peg.4107) | -
acetyl-CoA C-acyltransferase (octanoyl-CoA) (r) | Acetyl-CoA + Octanoyl-CoA (n-C8:0CoA) <=> 3-Oxodecanoyl-CoA + CoA | cytosol | 2.3.1.16, 2.3.1.9 | g.1051.peg.4373 or (g.1051.peg.4107 or g.1051.peg.666 or g.1051.peg.1920 or g.1051.peg.4610 or g.1051.peg.4146 or g.1051.peg.4009) | -
acetyl-CoA C-acyltransferase (decanoyl-CoA) (r) | Acetyl-CoA + Decanoyl-CoA (n-C10:0CoA) <=> 3-Oxododecanoyl-CoA + CoA | cytosol | 2.3.1.9 | g.1051.peg.4373 or (g.1051.peg.4009 or g.1051.peg.4146 or g.1051.peg.1920 or g.1051.peg.666 or g.1051.peg.4610 or g.1051.peg.4107) | -
acetyl-CoA C-acyltransferase (dodecanoyl-CoA) (r) | Acetyl-CoA + Dodecanoyl-CoA (n-C12:0CoA) <=> 3-Oxotetradecanoyl-CoA + CoA | cytosol | 2.3.1.16, 2.3.1.9 | g.1051.peg.4373 or (g.1051.peg.4146 or g.1051.peg.4009 or g.1051.peg.4107 or g.1051.peg.666 or g.1051.peg.1920 or g.1051.peg.4610) | -
acetyl-CoA C-acyltransferase (tetradecanoyl-CoA) (r) | Acetyl-CoA + Tetradecanoyl-CoA (n-C14:0CoA) <=> 3-oxopalmitoyl-CoA(4-) + CoA | cytosol | 2.3.1.155, 2.3.1.16, 2.3.1.9 | g.1051.peg.4373 or (g.1051.peg.4146 or g.1051.peg.4009 or g.1051.peg.4107 or g.1051.peg.1920 or g.1051.peg.666 or g.1051.peg.4610) | -
Acetyl Coenzyme A Acp Transacylase | acyl carrier protein + Acetyl-CoA <=> Acetyl-ACP + CoA | cytosol | 2.3.1.-, 2.3.1.179, 2.3.1.180 | (g.1051.peg.2290 or g.1051.peg.3422) and (g.1051.peg.2196 or g.1051.peg.1772 or g.1051.peg.920) | -
fatty-acid-CoA thioesterase (hexadecanoate) | H2O + Palmitoyl-CoA (n-C16:0CoA) => CoA + H+ + Hexadecanoate (n-C16:0) | cytosol | 3.1.2.2, 3.1.2.22 | g.1051.peg.398 | -
fatty-acid-CoA thioesterase (octadecanoate) | H2O + Stearoyl-CoA (n-C18:0CoA) => CoA + H+ + octadecanoate (n-C18:0) | cytosol | 3.1.2.2 | g.1051.peg.398 | -
fatty-acid-CoA thioesterase (octadecenoate) | H2O + Octadecenoyl-CoA (n-C18:1CoA) => CoA + H+ + octadecenoate (n-C18:1) | cytosol | - | g.1051.peg.398 | -
Malonyl Coenzyme A-Acp Transacylase | acyl carrier protein + Malonyl-CoA <=> CoA + Malonyl-[acyl-carrier protein] | cytosol | 2.3.1.-, 2.3.1.0, 2.3.1.39 | g.1051.peg.2207 or g.1051.peg.3266 or g.1051.peg.2891 or g.1051.peg.2385 | -

Genes: g.1051.peg.4373, g.1051.peg.4146, g.1051.peg.4009, g.1051.peg.4107, g.1051.peg.4610, g.1051.peg.1920, g.1051.peg.666, g.1051.peg.2290, g.1051.peg.3422, g.1051.peg.2196, g.1051.peg.1772, g.1051.peg.920, g.1051.peg.398, g.1051.peg.2207, g.1051.peg.3266, g.1051.peg.2891, g.1051.peg.2385